filtered-Reactions.tbl (DriesClose/Validation-PaRMMoSaHN): glycerol degradation I
Organism: an organism or community that the file does not name
8 reactions and 4 genes.

1. ATP:glycerol 3-phosphotransferase, EC 2.7.1.30
   ATP + Glycerol -> H+ + ADP + Glycerol-3-phosphate  (cytosol)
   Genes: EABAIN_06700 or EABAIN_07790 or EABAIN_12015

2. glycerol-3-phosphate dehydrogenase (menaquinone 7), EC 1.1.5.3
   Glycerol-3-phosphate + Menaquinone 7 -> Glycerone-phosphate + mql7  (cytosol)
   Genes: EABAIN_06695

3. sn-glycerol 3-phosphate:ubiquinone-8 oxidoreductase, EC 1.1.5.3
   Glycerol-3-phosphate + Ubiquinone-8 -> Glycerone-phosphate + Ubiquinol-8  (cytosol)
   Genes: EABAIN_06695

4. glycerol-3-phosphate dehydrogenase (menaquinone-8), EC 1.1.5.3
   Glycerol-3-phosphate + Menaquinone 8 -> Glycerone-phosphate + Menaquinol 8  (cytosol)
   Genes: EABAIN_06695

5. anaerobic glycerol-3-phosphate dehydrogenase, EC 1.1.5.3
   Glycerol-3-phosphate + 2-Demethylmenaquinone 8 -> Glycerone-phosphate + 2-Demethylmenaquinol 8  (cytosol)
   Genes: EABAIN_06695

6. glycerol-3-phosphate dehydrogenase (methylmenaquinone 7), EC 1.1.5.3
   Glycerol-3-phosphate + methylmenaquinone 7 -> Glycerone-phosphate + methymenaquinol 7  (cytosol)
   Genes: EABAIN_06695

7. sn-glycerol 3-phosphate:ubiquinone oxidoreductase, EC 1.1.5.3
   Glycerol-3-phosphate + Q -> Glycerone-phosphate + QH2  (cytosol)
   Genes: EABAIN_06695

8. sn-glycerol 3-phosphate:quinone oxidoreductase, EC 1.1.5.3
   Glycerol-3-phosphate + Chinone -> Glycerone-phosphate + Quinol  (cytosol)
   Genes: EABAIN_06695